# Pentose phosphate pathway - Arthrobacter sp. ERGS1:01
KEGG pathway are00030
Organism: Arthrobacter sp. ERGS1:01 (Prokaryotes > Bacteria > Actinomycetota > Arthrobacter)
The steps and any description are KEGG's general ones. This genome's genes are matched to them by orthology.
Class: Metabolism > Carbohydrate metabolism

The pentose phosphate pathway is a process of glucose turnover that produces NADPH as reducing equivalents and pentoses as essential parts of nucleotides. There are two different phases in the pathway. One is irreversible oxidative phase in which glucose-6P is converted to ribulose-5P by oxidative decarboxylation, and NADPH is generated. The other is reversible non-oxidative phase in which phosphorylated sugars are interconverted to generate xylulose-5P, ribulose-5P, and ribose-5P. Phosphoribosyl pyrophosphate (PRPP) formed from ribose-5P is an activated compound used in the biosynthesis of histidine and purine/pyrimidine nucleotides. This pathway map also shows the Entner-Doudoroff pathway where 6-P-gluconate is dehydrated and then cleaved into pyruvate and glyceraldehyde-3P.

[Pentose phosphate pathway, oxidative phase, glucose-6P => ribulose-5P (module M00006, complete in this genome)]
(1) beta-D-Glucose 6-phosphate => D-Glucono-1,5-lactone 6-phosphate. beta-D-Glucose 6-phosphate + NADP+ <=> D-Glucono-1,5-lactone 6-phosphate + NADPH + H+ (R02736, EC 1.1.1.363, 1.1.1.49). Catalysed by glucose-6-phosphate 1-dehydrogenase: AL755_14650, AL755_02200, AL755_11410. Alternatively: beta-D-Glucose 6-phosphate + NAD+ <=> D-Glucono-1,5-lactone 6-phosphate + NADH + H+ (R10907, EC 1.1.1.363). Catalysed by glucose-6-phosphate 1-dehydrogenase: AL755_14650, AL755_02200, AL755_11410.
(2) D-Glucono-1,5-lactone 6-phosphate => 6-Phospho-D-gluconate. D-Glucono-1,5-lactone 6-phosphate + H2O <=> 6-Phospho-D-gluconate (R02035, EC 3.1.1.31). Catalysed by 6-phosphogluconolactonase: AL755_11400.
(3) 6-Phospho-D-gluconate => D-Ribulose 5-phosphate. 6-Phospho-D-gluconate + NADP+ <=> D-Ribulose 5-phosphate + CO2 + NADPH + H+ (R01528, EC 1.1.1.44). Catalysed by 6-phosphogluconate dehydrogenase: AL755_21900, AL755_02245, AL755_14425. Alternatively: 6-Phospho-D-gluconate + NAD+ <=> D-Ribulose 5-phosphate + CO2 + NADH + H+ (R10221, EC 1.1.1.343). Catalysed by 6-phosphogluconate dehydrogenase: AL755_21900, AL755_02245, AL755_14425.

[Pentose phosphate pathway, non-oxidative phase, fructose-6P => ribose-5P (module M00007, complete in this genome)]
(1) D-Fructose 6-phosphate + D-Glyceraldehyde 3-phosphate <=> D-Erythrose 4-phosphate + D-Xylulose 5-phosphate (R01067, EC 2.2.1.1). Catalysed by transketolase: AL755_02255, AL755_14000.
(2) D-Erythrose 4-phosphate + D-Fructose 6-phosphate <=> Sedoheptulose 7-phosphate + D-Glyceraldehyde 3-phosphate. Sedoheptulose 7-phosphate + D-Glyceraldehyde 3-phosphate <=> D-Erythrose 4-phosphate + D-Fructose 6-phosphate (R08575, EC 2.2.1.2). Catalysed by transaldolase: AL755_02250, AL755_11420, AL755_14005.
(3) Sedoheptulose 7-phosphate + D-Glyceraldehyde 3-phosphate <=> D-Ribose 5-phosphate + D-Xylulose 5-phosphate (R01641, EC 2.2.1.1). Catalysed by transketolase: AL755_02255, AL755_14000.
(4) D-Xylulose 5-phosphate <=> D-Ribulose 5-phosphate. D-Ribulose 5-phosphate <=> D-Xylulose 5-phosphate (R01529, EC 5.1.3.1). Catalysed by ribulose-phosphate 3-epimerase: AL755_02235, AL755_09080.
(5) D-Ribulose 5-phosphate <=> D-Ribose 5-phosphate. D-Ribose 5-phosphate <=> D-Ribulose 5-phosphate (R01056, EC 5.3.1.6). Catalysed by ribose 5-phosphate isomerase B: AL755_02240, AL755_13000.

[Formaldehyde assimilation, ribulose monophosphate pathway (module M00345, complete in this genome)]
(1) D-Ribulose 5-phosphate + Formaldehyde <=> D-arabino-Hex-3-ulose 6-phosphate (R05338, EC 4.1.2.43). Catalysed by 3-hexulose-6-phosphate synthase: AL755_14010, AL755_02190.
(2) D-arabino-Hex-3-ulose 6-phosphate <=> D-Fructose 6-phosphate (R05339, EC 5.3.1.27). Catalysed by 6-phospho-3-hexuloisomerase: AL755_14015, AL755_02185.
(3) D-Fructose 6-phosphate => D-Fructose 1,6-bisphosphate. ATP + D-Fructose 6-phosphate <=> ADP + D-Fructose 1,6-bisphosphate (R00756, EC 2.7.1.11). Catalysed by ATP-dependent phosphofructokinase / diphosphate-dependent phosphofructokinase: AL755_18885.
(4) D-Fructose 1,6-bisphosphate <=> D-Glyceraldehyde 3-phosphate. D-Fructose 1,6-bisphosphate <=> Glycerone phosphate + D-Glyceraldehyde 3-phosphate (R01068, EC 4.1.2.13). Catalysed by fructose-bisphosphate aldolase, class II: AL755_17980, AL755_01430, AL755_06740, AL755_03735.

[Further reactions]
  2-Dehydro-3-deoxy-6-phospho-D-gluconate <=> D-Glyceraldehyde 3-phosphate + Pyruvate (R05605, EC 4.1.2.14). Catalysed by 2-dehydro-3-deoxyphosphogluconate aldolase / (4S)-4-hydroxy-2-oxoglutarate aldolase: AL755_07880.
  D-Ribose 5-phosphate <=> 5-Phospho-alpha-D-ribose 1-diphosphate. ATP + D-Ribose 5-phosphate <=> AMP + 5-Phospho-alpha-D-ribose 1-diphosphate (R01049, EC 2.7.6.1). Catalysed by ribose-phosphate pyrophosphokinase: AL755_06030.
  2-Dehydro-3-deoxy-D-gluconate => 2-Dehydro-3-deoxy-6-phospho-D-gluconate. ATP + 2-Dehydro-3-deoxy-D-gluconate <=> ADP + 2-Dehydro-3-deoxy-6-phospho-D-gluconate (R01541, EC 2.7.1.45). Catalysed by 2-dehydro-3-deoxygluconokinase: AL755_07865.
  D-Xylulose 5-phosphate => D-Glyceraldehyde 3-phosphate. D-Xylulose 5-phosphate + Orthophosphate <=> Acetyl phosphate + D-Glyceraldehyde 3-phosphate + H2O (R01621, EC 4.1.2.9). Catalysed by xylulose-5-phosphate/fructose-6-phosphate phosphoketolase: AL755_09310.
  D-Fructose 6-phosphate <=> D-Fructose 1,6-bisphosphate. Diphosphate + D-Fructose 6-phosphate <=> Orthophosphate + D-Fructose 1,6-bisphosphate (R00764, EC 2.7.1.90). Catalysed by ATP-dependent phosphofructokinase / diphosphate-dependent phosphofructokinase: AL755_18885.
  D-Fructose 1,6-bisphosphate => D-Fructose 6-phosphate. D-Fructose 1,6-bisphosphate + H2O <=> D-Fructose 6-phosphate + Orthophosphate (R00762, EC 3.1.3.11). Catalysed by fructose-1,6-bisphosphatase II: AL755_05780.
  D-Gluconic acid => 6-Phospho-D-gluconate. ATP + D-Gluconic acid <=> ADP + 6-Phospho-D-gluconate (R01737, EC 2.7.1.12). Catalysed by gluconokinase: AL755_15965, AL755_15975.
  D-Ribose <=> D-Ribose 5-phosphate. ATP + D-Ribose <=> ADP + D-Ribose 5-phosphate (R01051, EC 2.7.1.15). Catalysed by ribokinase: AL755_07570, AL755_03025, AL755_00790.
  alpha-D-Ribose 1-phosphate <=> D-Ribose 5-phosphate (R01057, EC 5.4.2.2). Catalysed by phosphoglucomutase: AL755_00640.
  2-Deoxy-D-ribose 5-phosphate <=> D-Glyceraldehyde 3-phosphate. 2-Deoxy-D-ribose 5-phosphate <=> D-Glyceraldehyde 3-phosphate + Acetaldehyde (R01066, EC 4.1.2.4). Catalysed by deoxyribose-phosphate aldolase: AL755_06290.
  Deoxyribose <=> 2-Deoxy-D-ribose 5-phosphate. 2-Deoxy-D-ribose 5-phosphate + ADP <=> Deoxyribose + ATP (R02750, EC 2.7.1.15). Catalysed by ribokinase: AL755_07570, AL755_03025, AL755_00790.

[Compounds on the reference map, across all species]
Pyruvate; D-Glucose; D-Fructose 6-phosphate; D-Ribose 5-phosphate; D-Glyceraldehyde 3-phosphate; 5-Phospho-alpha-D-ribose 1-diphosphate; D-Ribose; 3-Phospho-D-glycerate; D-Glucono-1,5-lactone; D-Ribulose 5-phosphate; 2-Dehydro-3-deoxy-D-gluconate; beta-D-Glucose; D-Xylulose 5-phosphate; D-Gluconic acid; D-Glycerate; D-Erythrose 4-phosphate; 6-Phospho-D-gluconate; D-Fructose 1,6-bisphosphate; D-Glyceraldehyde; alpha-D-Ribose 1-phosphate; 2-Phospho-D-glycerate; alpha-D-Glucose 6-phosphate; 2-Deoxy-D-ribose 1-phosphate; 2-Deoxy-D-ribose 5-phosphate; D-Ribose 1,5-bisphosphate; beta-D-Glucose 6-phosphate; D-Ribulose 1,5-bisphosphate; 6-Phospho-2-dehydro-D-gluconate; D-Glucono-1,5-lactone 6-phosphate; Deoxyribose; Sedoheptulose; 2-Amino-2-deoxy-D-gluconate; 2-Dehydro-3-deoxy-6-phospho-D-gluconate; Sedoheptulose 7-phosphate; D-arabino-Hex-3-ulose 6-phosphate; 2-Keto-D-gluconic acid; D-Glucosaminate-6-phosphate

[Modules complete in this genome]
  Glucuronate degradation, glucuronate => pyruvate + glyceraldehyde-3P (M00061)
  Formaldehyde assimilation, ribulose monophosphate pathway (M00345)
  PRPP biosynthesis, ribose-5P => PRPP (M00005)
  Pentose phosphate pathway, oxidative phase, glucose-6P => ribulose-5P (M00006)
  Pentose phosphate pathway, non-oxidative phase, fructose-6P => ribose-5P (M00007)

[Related pathways]
  Glycolysis / Gluconeogenesis; Pentose and glucuronate interconversions; Galactose metabolism; Purine metabolism; Pyrimidine metabolism; Histidine metabolism; Glyoxylate and dicarboxylate metabolism; Vitamin B6 metabolism
